A KEGG organism pathway
Organism: Pseudomonas putida ND6 (Prokaryotes > Bacteria > other Gammaproteobacteria > Pseudomonas)
Derived from the reference map by orthology, which does not show that the pathway is active here.

Reaction sequence 1:
Step 1: Naphthalene => cis-1,2-Dihydronaphthalene-1,2-diol. Naphthalene + Oxygen + NADH + H+ <=> cis-1,2-Dihydronaphthalene-1,2-diol + NAD+ (R02968, EC 1.14.12.12). Catalysed by naphthalene 1,2-dioxygenase ferredoxin component: nahAb (ND054); naphthalene 1,2-dioxygenase subunit alpha: nahAc (ND055); naphthalene 1,2-dioxygenase subunit beta: nahAd (ND056); naphthalene 1,2-dioxygenase ferredoxin reductase component: nahAa (ND053).
Step 2: cis-1,2-Dihydronaphthalene-1,2-diol => Naphthalene-1,2-diol. cis-1,2-Dihydronaphthalene-1,2-diol + NAD+ <=> Naphthalene-1,2-diol + NADH + H+ (R04115, EC 1.3.1.29). Catalysed by cis-1,2-dihydro-1,2-dihydroxynaphthalene/dibenzothiophene dihydrodiol dehydrogenase: nahB (ND057).
Step 3: Naphthalene-1,2-diol => 2-Hydroxychromene-2-carboxylate. Naphthalene-1,2-diol + Oxygen <=> 2-Hydroxychromene-2-carboxylate (R04117, EC 1.13.11.56). Catalysed by 1,2-dihydroxynaphthalene dioxygenase: nahC (ND059).
Step 4: 2-Hydroxychromene-2-carboxylate => trans-o-Hydroxybenzylidenepyruvate. trans-o-Hydroxybenzylidenepyruvate <=> 2-Hydroxychromene-2-carboxylate (R05137, EC 5.99.1.4). Catalysed by 2-hydroxychromene-2-carboxylate isomerase: nahD (ND062).
Step 5: trans-o-Hydroxybenzylidenepyruvate => Salicylaldehyde. Salicylaldehyde + Pyruvate <=> trans-o-Hydroxybenzylidenepyruvate + H2O (R05136, EC 4.1.2.45). Catalysed by trans-o-hydroxybenzylidenepyruvate hydratase-aldolase: nahE (ND061).
Step 6: Salicylaldehyde => Salicylate. Salicylaldehyde + NAD+ + H2O <=> Salicylate + NADH + H+ (R02941, EC 1.2.1.65). Catalysed by salicylaldehyde dehydrogenase: nahF (ND058).

Further reactions:
Salicylate => 2,5-Dihydroxybenzoate. Salicylate + NADH + Oxygen + H+ <=> 2,5-Dihydroxybenzoate + NAD+ + H2O (R07709, EC 1.14.13.172). Catalysed by naphthalene 1,2-dioxygenase ferredoxin component: nahAb; naphthalene 1,2-dioxygenase ferredoxin reductase component: nahAa.
Salicylate => 2,5-Dihydroxybenzoate. Salicylate + NADPH + Oxygen + H+ <=> 2,5-Dihydroxybenzoate + NADP+ + H2O (R07710, EC 1.14.13.172). Catalysed by naphthalene 1,2-dioxygenase ferredoxin component: nahAb; naphthalene 1,2-dioxygenase ferredoxin reductase component: nahAa.
Salicylate => Catechol. Salicylate + Oxygen + NADH + H+ <=> Catechol + CO2 + NAD+ + H2O (R00818, EC 1.14.13.1). Catalysed by salicylate hydroxylase: nahG (ND016), nahG (ND091).
1-Methylnaphthalene => cis-1,2-Dihydroxy-1,2-dihydro-8-methylnaphthalene. 1-Methylnaphthalene + Oxygen + NADH + H+ <=> cis-1,2-Dihydroxy-1,2-dihydro-8-methylnaphthalene + NAD+ (R06909, EC 1.14.12.12). Catalysed by naphthalene 1,2-dioxygenase ferredoxin component: nahAb; naphthalene 1,2-dioxygenase subunit alpha: nahAc; naphthalene 1,2-dioxygenase subunit beta: nahAd; naphthalene 1,2-dioxygenase ferredoxin reductase component: nahAa.
cis-1,2-Dihydroxy-1,2-dihydro-8-methylnaphthalene => 1,2-Dihydroxy-8-methylnaphthalene. cis-1,2-Dihydroxy-1,2-dihydro-8-methylnaphthalene + NAD+ <=> 1,2-Dihydroxy-8-methylnaphthalene + NADH + H+ (R06910, EC 1.3.1.29). Catalysed by cis-1,2-dihydro-1,2-dihydroxynaphthalene/dibenzothiophene dihydrodiol dehydrogenase: nahB.
3-Methylsalicylate => 2,3-Dihydroxytoluene. 3-Methylsalicylate + Oxygen + NADH + H+ <=> 2,3-Dihydroxytoluene + NAD+ + CO2 + H2O (R06915, EC 1.14.13.1). Catalysed by salicylate hydroxylase: nahG.
1-Hydroxymethylnaphthalene => 1-Naphthaldehyde. 1-Hydroxymethylnaphthalene + NAD+ <=> 1-Naphthaldehyde + NADH + H+ (R06917, EC 1.1.1.1). Catalysed by S-(hydroxymethyl)glutathione dehydrogenase / alcohol dehydrogenase: YSA_02538; alcohol dehydrogenase, propanol-preferring: YSA_09230.
(2-Naphthyl)methanol => 2-Naphthaldehyde. (2-Naphthyl)methanol + NAD+ <=> 2-Naphthaldehyde + NADH + H+ (R06927, EC 1.1.1.1). Catalysed by S-(hydroxymethyl)glutathione dehydrogenase / alcohol dehydrogenase: YSA_02538; alcohol dehydrogenase, propanol-preferring: YSA_09230.
(2-Naphthyl)methanol => cis-1,2-Dihydroxy-1,2-dihydro-7-hydroxymethylnaphthalene. (2-Naphthyl)methanol + Oxygen + NADH + H+ <=> cis-1,2-Dihydroxy-1,2-dihydro-7-hydroxymethylnaphthalene + NAD+ (R06930, EC 1.14.12.12). Catalysed by naphthalene 1,2-dioxygenase ferredoxin component: nahAb; naphthalene 1,2-dioxygenase subunit alpha: nahAc; naphthalene 1,2-dioxygenase subunit beta: nahAd; naphthalene 1,2-dioxygenase ferredoxin reductase component: nahAa.
cis-1,2-Dihydroxy-1,2-dihydro-7-hydroxymethylnaphthalene => 1,2-Dihydroxy-7-hydroxymethylnaphthalene. cis-1,2-Dihydroxy-1,2-dihydro-7-hydroxymethylnaphthalene + NAD+ <=> 1,2-Dihydroxy-7-hydroxymethylnaphthalene + NADH + H+ (R06931, EC 1.3.1.29). Catalysed by cis-1,2-dihydro-1,2-dihydroxynaphthalene/dibenzothiophene dihydrodiol dehydrogenase: nahB.
4-Hydroxymethylsalicylate => 4-Hydroxymethylcatechol. 4-Hydroxymethylsalicylate + Oxygen + NADH + H+ <=> 4-Hydroxymethylcatechol + NAD+ + H2O + CO2 (R06936, EC 1.14.13.1). Catalysed by salicylate hydroxylase: nahG.
2-Methylnaphthalene => cis-1,2-Dihydroxy-1,2-dihydro-7-methylnaphthalene. 2-Methylnaphthalene + Oxygen + NADH + H+ <=> cis-1,2-Dihydroxy-1,2-dihydro-7-methylnaphthalene + NAD+ (R06937, EC 1.14.12.12). Catalysed by naphthalene 1,2-dioxygenase ferredoxin component: nahAb; naphthalene 1,2-dioxygenase subunit alpha: nahAc; naphthalene 1,2-dioxygenase subunit beta: nahAd; naphthalene 1,2-dioxygenase ferredoxin reductase component: nahAa.
4-Methylsalicylate => 4-Methylcatechol. 4-Methylsalicylate + Oxygen + NADH + H+ <=> 4-Methylcatechol + NAD+ + H2O + CO2 (R06939, EC 1.14.13.1). Catalysed by salicylate hydroxylase: nahG.

Compounds on the reference map, across all species:
Catechol; Succinyl-CoA; 2,5-Dihydroxybenzoate; Salicylate; Naphthalene; (2-Naphthyl)methanol; 2,3-Dihydroxytoluene; Naphthalene-1,2-diol; 1-Hydroxy-2-naphthoate; cis-1,2-Dihydronaphthalene-1,2-diol; Salicylaldehyde; trans-o-Hydroxybenzylidenepyruvate; 2-Hydroxychromene-2-carboxylate; 4-Methylcatechol; 1-Methylnaphthalene; cis-1,2-Dihydroxy-1,2-dihydro-8-methylnaphthalene; 1,2-Dihydroxy-8-methylnaphthalene; 2-Hydroxy-8-methylchromene-2-carboxylate; 2-Hydroxy-3-methylbenzalpyruvate; 3-Methylsalicylaldehyde; 3-Methylsalicylate; 1-Hydroxymethylnaphthalene; 1-Naphthaldehyde; 1-Naphthoic acid; cis-1,2-Dihydroxy-1,2-dihydro-8-carboxynaphthalene; 1,2-Dihydroxy-8-carboxynaphthalene; 2-Carboxy-2-hydroxy-8-carboxychromene; 2-Hydroxy-3-carboxybenzalpyruvate; 3-Formylsalicylic acid; 2-Hydroxyisophthalic acid; 2-Methylnaphthalene; 2-Naphthaldehyde; 4-Formylsalicylic acid; 2-Naphthoic acid; cis-1,2-Dihydroxy-1,2-dihydro-7-methylnaphthalene; 4-Methylsalicylate; cis-1,2-Dihydroxy-1,2-dihydro-7-hydroxymethylnaphthalene; 1,2-Dihydroxy-7-hydroxymethylnaphthalene; 2-Hydroxy-7-hydroxymethylchromene-2-carboxylate; 2-Hydroxy-4-hydroxymethylbenzalpyruvate; 4-Hydroxymethylsalicylaldehyde; 4-Hydroxymethylsalicylate; 4-Hydroxymethylcatechol; 5,6,7,8-Tetrahydro-2-naphthoic acid; cis-2-Carboxycyclohexyl-acetic acid; Decahydro-2-naphthoic acid; Tetralin; 2-Naphtylmethylsuccinic acid; Naphthyl-2-methyl-succinyl-CoA; Naphthyl-2-methylene-succinyl-CoA; Naphthyl-2-hydroxymethyl-succinyl CoA; Naphthyl-2-oxomethyl-succinyl-CoA; 2-Naphthoyl-CoA; 1,6-Naphthalenedisulfonic acid; 2,6-Naphthalenedisulfonic acid; 1,2-Dihydroxynaphthalene-6-sulfonate; (Z)-4-(2-Hydroxy-5-sulfonatophenyl)-2-oxo-3-butenoate; 5-Sulfosalicylate; 1-Naphthalenesulfonic acid; 2-Naphthalenesulfonic acid

The pathway described above: Naphthalene degradation - Pseudomonas putida ND6
KEGG pathway ppi00626
Class: Metabolism > Xenobiotics biodegradation and metabolism

Modules complete in this genome:
Naphthalene degradation, naphthalene => salicylate (M00534)

Related pathways:
Tyrosine metabolism; Benzoate degradation; Xylene degradation
